Cardiolipin Biosynthesis CL(i-12:0/14:0/18:0/22:0) (SMP0675760)

Organism: Rattus norvegicus
Category: Metabolite Pathway / Metabolic
Propagated by homology from SMP0230987

Description:
Cardiolipin (CL) is an important component of the inner mitochondrial membrane where it constitutes about 20% of the total lipid composition. It is essential for the optimal function of numerous enzymes that are involved in mitochondrial energy metabolism (Wikipedia). Cardiolipin biosynthesis occurs mainly in the mitochondria, but there also exists an alternative synthesis route for CDP-diacylglycerol that takes place in the endoplasmic reticulum. This second route may supplement this pathway. All membrane-localized enzymes are coloured dark green in the image. First, dihydroxyacetone phosphate (or glycerone phosphate) from glycolysis is used by the cytosolic enzyme glycerol-3-phosphate dehydrogenase [NAD(+)] to synthesize sn-glycerol 3-phosphate. Second, the mitochondrial outer membrane enzyme glycerol-3-phosphate acyltransferase esterifies an acyl-group to the sn-1 position of sn-glycerol 3-phosphate to form 1-acyl-sn-glycerol 3-phosphate (lysophosphatidic acid or LPA). Third, the enzyme 1-acyl-sn-glycerol-3-phosphate acyltransferase converts LPA into phosphatidic acid (PA or 1,2-diacyl-sn-glycerol 3-phosphate) by esterifying an acyl-group to the sn-2 position of the glycerol backbone. PA is then transferred to the inner mitochondrial membrane to continue cardiolipin synthesis. Fourth, magnesium-dependent phosphatidate cytidylyltransferase catalyzes the conversion of PA into CDP-diacylglycerol. Fifth, CDP-diacylglycerol--glycerol-3-phosphate 3-phosphatidyltransferase synthesizes phosphatidylglycerophosphate (PGP). Sixth, phosphatidylglycerophosphatase and protein-tyrosine phosphatase dephosphorylates PGP to form phosphatidylglycerol (PG). Last, cardiolipin synthase catalyzes the synthesis of cardiolipin by transferring a phosphatidyl group from a second CDP-diacylglycerol to PG. It requires a divalent metal cation cofactor.

References:
PMID 15057822, PMID 22673903, PMID 15489334, PMID 15632090